KBase model GCF_000012085.2: genome-scale metabolic model of Borrelia turicatae 91E135

The model has 706 reactions, 702 metabolites and 281 genes. Metabolites by compartment: cytosol 636, extracellular space 66.
The model file names no subsystems; reactions are grouped by the subsystem or pathway that their identifiers have in BiGG, VMH, KEGG or MetaCyc, so a group may be only a fragment of its pathway.

Subsystems (reactions, genes):
- Reactions with no subsystem: 144, 142
- Exchange and demand reactions: 67, 0
- Transport: 36, 17
- Pyrimidine metabolism: 31, 15
- Glycerophospholipid metabolism: 30, 6
- Purine metabolism: 28, 14
- Transport, Inner Membrane: 21, 20
- Porphyrin and chlorophyll metabolism: 17, 2
- Lipopolysaccharide biosynthesis: 16, 0
- Histidine metabolism: 13, 0
- Pantothenate and CoA biosynthesis: 12, 5
- Ubiquinone and other terpenoid-quinone biosynthesis: 12, 0
- Glycolysis / Gluconeogenesis: 11, 10
- Terpenoid backbone biosynthesis: 10, 6
- Lipopolysaccharide Biosynthesis / Recycling: 10, 0
- Amino sugar and nucleotide sugar metabolism: 9, 8
- Valine, leucine and isoleucine degradation: 9, 1
- Riboflavin metabolism: 9, 0
- Glycine, serine and threonine metabolism: 8, 1
- Nicotinate and nicotinamide metabolism: 8, 4
- Phenylalanine, tyrosine and tryptophan biosynthesis: 7, 0
- Fatty acid elongation: 6, 1
- Arginine and proline metabolism: 6, 2
- Pentose phosphate pathway: 6, 5
- Alanine, aspartate and glutamate metabolism: 6, 1
- Peptidoglycan biosynthesis: 5, 3
- Cysteine and methionine metabolism: 5, 3
- Vitamin B6 metabolism: 5, 2
- Oxidative Phosphorylation: 5, 3
- Inorganic Ion Transport and Metabolism: 5, 4
- Lysine biosynthesis: 5, 0
- Fatty acid biosynthesis: 5, 2
- Cofactor and Prosthetic Group Biosynthesis: 5, 1
- Folate biosynthesis: 5, 0
- Pentose and glucuronate interconversions: 4, 2
- Starch and sucrose metabolism: 4, 2
- Streptomycin biosynthesis: 4, 1
- One carbon pool by folate: 4, 1
- Propanoate metabolism: 4, 2
- Pyruvate metabolism: 4, 2
- Nitrogen metabolism: 4, 0
- Valine, leucine and isoleucine biosynthesis: 4, 0
- beta-Alanine metabolism: 4, 0
- Fructose and mannose metabolism: 3, 3
- D-Glutamine and D-glutamate metabolism: 3, 3
- Glyoxylate and dicarboxylate metabolism: 3, 1
- Tryptophan metabolism: 3, 0
- Aminobenzoate degradation: 3, 0
- Thiamine metabolism: 3, 0
- D-Arginine and D-ornithine metabolism: 3, 0
- glycerol-3-phosphate to cytochrome bo oxidase electron transfer: 2, 1
- Taurine and hypotaurine metabolism: 2, 2
- Fatty Acid Degradation: 2, 1
- Carbon fixation in photosynthetic organisms: 2, 1
- Synthesis and degradation of ketone bodies: 2, 1
- Methane metabolism: 2, 1
- Glutathione metabolism: 2, 2
- D-Alanine metabolism: 2, 1
- long-chain fatty acid activation: 2, 2
- Alternate Carbon Metabolism: 2, 1
- Ascorbate and aldarate metabolism: 2, 0
- Lipid A-core biosynthesis (E. coli K-12): 2, 0
- superpathway of chorismate metabolism: 2, 0
- Citrate cycle (TCA cycle): 2, 0
- Phenylalanine metabolism: 2, 0
- Benzoate degradation: 2, 0
- Tyrosine metabolism: 2, 0
- Fatty Acid Metabolism: 2, 0
- S-adenosyl-L-methionine cycle I: 1, 1
- Transport, Vacuolar: 1, 0
- glycerol degradation I: 1, 1
- Galactose metabolism: 1, 1
- superoxide radicals degradation: 1, 1
- Lysine degradation: 1, 0
- rubber biosynthesis: 1, 1
- heterolactic fermentation: 1, 1
- Transport, extracellular: 1, 1
- Butanoate metabolism: 1, 2
- aerobic respiration I (cytochrome c): 1, 1
- Glycerolipid metabolism: 1, 1
- Channel-type facilitator: 1, 2
- Nucleotide Metabolism: 1, 1
- pentose phosphate pathway (oxidative branch) I: 1, 1
- Fatty acid activation: 1, 2
- Central Metabolism: 1, 0
- D-arabinose degradation II: 1, 0
- Nucleotide Salvage Pathway: 1, 0
- superpathway of phospholipid biosynthesis I (bacteria): 1, 0
- Citric Acid Cycle: 1, 0
- hydrogen oxidation II (aerobic, NAD): 1, 0
- UTP and CTP dephosphorylation II: 1, 0
- Teichoic acid biosynthesis: 1, 0
- Valine, leucine, and isoleucine metabolism: 1, 0
- Alanine and Aspartate Metabolism: 1, 0
- L-lysine biosynthesis I: 1, 0
- superpathway of branched chain amino acid biosynthesis: 1, 0
- Cell Envelope Biosynthesis: 1, 0
- Sulfur metabolism: 1, 0
- Fatty acid synthesis: 1, 0
- Nucleotides and nucleic acids: 1, 0
- Biosynthesis of vancomycin group antibiotics: 1, 0
- L-malate degradation I: 1, 0
- Xylene degradation: 1, 0
- Threonine and Lysine Metabolism: 1, 0

Biomass reaction GramNegativeBiomass auto biomass: 35.5403 H2O + 40.1102 ATP + 0.00309647 NAD + 0.00309647 NADP + 0.00309647 CoA + 0.00309647 FAD + 0.00309647 Pyridoxal phosphate + 0.00309647 S-Adenosyl-L-methionine + 0.219088 L-Glutamate + 0.00309647 Heme + 0.00309647 Mn2+ + 0.50987 Glycine + 0.00309647 Zn2+ + 0.427934 L-Alanine + 0.135407 GTP + 0.285438 L-Lysine + 0.200831 L-Aspartate + 0.00309647 GSH + 0.00309647 Sulfate + 0.246697 L-Arginine + 0.0841036 CTP + 0.219088 L-Glutamine + 0.179456 L-Serine + 0.00309647 TPP + 0.00309647 Cu2+ + 0.127801 L-Methionine + 0.0908319 UTP + 0.00309647 Ca2+ + 0.0472019 L-Tryptophan + 0.154519 L-Phenylalanine + 0.120677 L-Tyrosine + 0.0761465 L-Cysteine + 0.00309647 Tetrahydrofolate + 0.00309647 Cl- + 0.375389 L-Leucine + 0.0225939 dATP + 0.00309647 Putrescine + 0.0792636 L-Histidine + 0.184355 L-Proline + 0.200831 L-Asparagine + 0.00309647 Co2+ + 0.352233 L-Valine + 0.211073 L-Threonine + 0.00309647 Calomide + 0.00309647 10-Formyltetrahydrofolate + 0.00309647 K+ + 0.00309647 Riboflavin + 0.0094542 dGTP + 0.00309647 Mg + 0.00309647 Spermidine + 0.241799 L-Isoleucine + 0.00309647 5-Methyltetrahydrofolate + 0.0094542 dCTP + 0.0225939 TTP + 0.00309647 Siroheme + 0.0250106 Bactoprenyl diphosphate + 0.00309647 Fe2+ + 0.00309647 fe3 + 0.00309647 ACP + 0.00309647 2-Demethylmenaquinone 8 + 0.0250106 core oligosaccharide lipid A + 0.00309647 Menaquinone 8 + 0.010648 phosphatidylethanolamine dioctadecanoyl + 0.010648 Phosphatidylglycerol dioctadecanoyl + 0.00309647 Ubiquinone-8 + 0.0250106 Peptidoglycan polymer (n subunits) + 0.010648 Diisoheptadecanoylphosphatidylethanolamine + 0.010648 Dianteisoheptadecanoylphosphatidylethanolamine + 0.010648 Diisoheptadecanoylphosphatidylglycerol + 0.010648 Dianteisoheptadecanoylphosphatidylglycerol + 0.010648 Stearoylcardiolipin (B. subtilis) + 0.010648 Isoheptadecanoylcardiolipin (B. subtilis) + 0.010648 Anteisoheptadecanoylcardiolipin (B. subtilis) + Protein biosynthesis + DNA replication + RNA transcription => 40 ADP + 39.9969 Phosphate + 0.484614 PPi + 40 H+ + 0.00309647 Dimethylbenzimidazole + 0.00309647 Cobinamide + Biomass + 0.00309647 apo-ACP + 0.0250106 Peptidoglycan polymer (n-1 subunits)